A KEGG organism pathway
Organism: Blattabacterium sp. (Blatta orientalis) (Prokaryotes > Bacteria > Bacteroidota > Blattabacterium)
Genes are placed on KEGG's reference pathway by orthology. The organism may not use every step.

Reaction sequence 1
Step 1: 5-Phospho-alpha-D-ribose 1-diphosphate <=> 1-(5-Phospho-D-ribosyl)-ATP. 1-(5-Phospho-D-ribosyl)-ATP + Diphosphate <=> ATP + 5-Phospho-alpha-D-ribose 1-diphosphate (R01071, EC 2.4.2.17). Catalysed by ATP phosphoribosyltransferase: BLBBOR_429.
Step 2: 1-(5-Phospho-D-ribosyl)-ATP => Phosphoribosyl-AMP. 1-(5-Phospho-D-ribosyl)-ATP + H2O <=> Phosphoribosyl-AMP + Diphosphate (R04035, EC 3.6.1.31). Catalysed by phosphoribosyl-AMP cyclohydrolase / phosphoribosyl-ATP pyrophosphohydrolase: BLBBOR_436.
Step 3: Phosphoribosyl-AMP => 5-(5-Phospho-D-ribosylaminoformimino)-1-(5-phosphoribosyl)-imidazole-4-carboxamide. Phosphoribosyl-AMP + H2O <=> 5-(5-Phospho-D-ribosylaminoformimino)-1-(5-phosphoribosyl)-imidazole-4-carboxamide (R04037, EC 3.5.4.19). Catalysed by phosphoribosyl-AMP cyclohydrolase / phosphoribosyl-ATP pyrophosphohydrolase: BLBBOR_436.
Step 4: 5-(5-Phospho-D-ribosylaminoformimino)-1-(5-phosphoribosyl)-imidazole-4-carboxamide <=> N-(5'-Phospho-D-1'-ribulosylformimino)-5-amino-1-(5''-phospho-D-ribosyl)-4-imidazolecarboxamide (R04640, EC 5.3.1.16). Catalysed by phosphoribosylformimino-5-aminoimidazole carboxamide ribotide isomerase: BLBBOR_434.
Step 5: N-(5'-Phospho-D-1'-ribulosylformimino)-5-amino-1-(5''-phospho-D-ribosyl)-4-imidazolecarboxamide => D-erythro-1-(Imidazol-4-yl)glycerol 3-phosphate. N-(5'-Phospho-D-1'-ribulosylformimino)-5-amino-1-(5''-phospho-D-ribosyl)-4-imidazolecarboxamide + L-Glutamine <=> D-erythro-1-(Imidazol-4-yl)glycerol 3-phosphate + 1-(5'-Phosphoribosyl)-5-amino-4-imidazolecarboxamide + L-Glutamate (R04558, EC 4.3.2.10). Catalysed by imidazole glycerol-phosphate synthase subunit HisF: BLBBOR_435; imidazole glycerol-phosphate synthase subunit HisH: BLBBOR_433.
Step 6: D-erythro-1-(Imidazol-4-yl)glycerol 3-phosphate => 3-(Imidazol-4-yl)-2-oxopropyl phosphate. D-erythro-1-(Imidazol-4-yl)glycerol 3-phosphate <=> 3-(Imidazol-4-yl)-2-oxopropyl phosphate + H2O (R03457, EC 4.2.1.19). Catalysed by imidazoleglycerol-phosphate dehydratase / histidinol-phosphatase: BLBBOR_432.
Step 7: 3-(Imidazol-4-yl)-2-oxopropyl phosphate <=> L-Histidinol phosphate. L-Histidinol phosphate + 2-Oxoglutarate <=> 3-(Imidazol-4-yl)-2-oxopropyl phosphate + L-Glutamate (R03243, EC 2.6.1.9). Catalysed by histidinol-phosphate aminotransferase: BLBBOR_431.
Step 8: L-Histidinol phosphate => L-Histidinol. L-Histidinol phosphate + H2O <=> L-Histidinol + Orthophosphate (R03013, EC 3.1.3.15). Catalysed by imidazoleglycerol-phosphate dehydratase / histidinol-phosphatase: BLBBOR_432.
Step 9: L-Histidinol => L-Histidinal. L-Histidinol + NAD+ <=> L-Histidinal + NADH + H+ (R03012, EC 1.1.1.23). Catalysed by histidinol dehydrogenase: BLBBOR_430.
Step 10: L-Histidinal => L-Histidine. L-Histidinal + H2O + NAD+ <=> L-Histidine + NADH + H+ (R01163, EC 1.1.1.23). Catalysed by histidinol dehydrogenase: BLBBOR_430.

Name of this pathway: Histidine metabolism - Blattabacterium sp. (Blatta orientalis)
KEGG pathway bbq00340
Class: Metabolism > Amino acid metabolism

Modules complete in this genome
* Histidine biosynthesis, PRPP => histidine (M00026)
